One subsystem of GCF_001423985 (apachecolab/GEM-Generation-Pipeline), a genome-scale metabolic model of an organism or community that the file does not name: 3 reactions and 3 genes.
The model file names no subsystems; reactions are grouped by the subsystem or pathway that their identifiers have in BiGG, VMH, KEGG or MetaCyc, so a group may be only a fragment of its pathway.

- Fumarate + Menaquinol 6 → Menaquinone 6 + Succinate in the cytosol. FRD5 (EC 1.3.99.1), no gene assigned.
- Dihydrolipoamide + NAD+ → H+ + Lipoamide + NADH in the cytosol. Pyruvate dehydrogenase (dihydrolipoamide dehydrogenase) reversible (EC 1.8.1.4), encoded by WP_056066537.1 or WP_056070867.1.
- 2-Oxoglutarate + H+ + Lipoamide ⇌ CO2 + S Succinyldihydrolipoamide in the cytosol. Oxoglutarate dehydrogenase (lipoamide) (EC 1.2.4.2), encoded by WP_056071793.1.

Subsystem: TCA cycle